One subsystem of AGORA2 Escherichia coli LCT EC59, a genome-scale metabolic model of Escherichia coli LCT EC59, version 2.01: 3 reactions and 7 genes.

1. 3-Sulfoalanine Carboxy-Lyase, EC 4.1.1.15, 4.1.1.29
   L-cysteate(1-) + H+ => CO2 + Taurine  (cytosol)
   Genes: WP_000978663.1 or WP_001295380.1

2. L-arginine:taurine amidinotransferase
   L-arginine + Taurine <=> Ornithine + Taurocyamine  (cytosol)
   Genes: D836_RS0111265 or D836_RS0120770 or D836_RS0113685 or D836_RS0103280

3. Hypotaurine:NAD+ Oxidoreductase
   H2O + Hypotaurine + NAD+ <=> H+ + NADH + Taurine  (cytosol)
   Genes: WP_000160795.1

Subsystem: Taurine and hypotaurine metabolism